Glycolysis / Gluconeogenesis in Laribacter hongkongensis (strain HLHK9)
Subsystem of Path2Models BMID000000141110, a genome-scale metabolic model of Laribacter hongkongensis (strain HLHK9). It holds 34 reactions and 49 genes.
The model assigns no subsystems; reactions are grouped by the KEGG pathway of their KEGG reaction, so a group may be only a fragment of its pathway. Arrows are two-way because the pipeline did not curate directions.

- D-fructofuranose 1,6-bisphosphate(4-) <-> D-glyceraldehyde 3-phosphate + glycerone phosphate in the intracellular. D-fructose-1,6-bisphosphate D-glyceraldehyde-3-phosphate-lyase (glycerone-phosphate-forming) (EC 4.1.2.13), encoded by LHK_00043 or MetaCyc_GHO5_43_MONOMER.
- H(+) + NADH(2-) + 3-phosphonato-D-glyceroyl phosphate(4-) <-> D-glyceraldehyde 3-phosphate + NAD(+) + phosphate in the intracellular. D-glyceraldehyde-3-phosphate:NAD+ oxidoreductase (phosphorylating) (EC 1.2.1.12, 1.2.1.13, 1.2.1.59), encoded by LHK_00046 or MetaCyc_GHO5_46_MONOMER.
- glycerone phosphate <-> D-glyceraldehyde 3-phosphate in the intracellular. D-glyceraldehyde-3-phosphate aldose-ketose-isomerase (EC 5.3.1.1), encoded by LHK_00525 or MetaCyc_GHO5_532_MONOMER.
- H(+) + 3-phosphonato-D-glyceroyl phosphate(4-) + NADPH <-> NADP(+) + D-glyceraldehyde 3-phosphate + phosphate in the intracellular. D-glyceraldehyde-3-phosphate:NADP+ oxidoreductase (phosphorylating) (EC 1.2.1.13, 1.2.1.59), encoded by LHK_00046.
- 2 H(+) + 3-phospho-D-glycerate + 2 reduced ferredoxin <-> 2 oxidized ferredoxin + H2O + D-glyceraldehyde 3-phosphate in the intracellular. D-glyceraldehyde-3-phosphate:ferredoxin oxidoreductase (EC 1.2.7.5, 1.2.7.6), no gene assigned.
- H(+) + CO(2) + reduced ferredoxin + acetyl-CoA(4-) <-> CoA + oxidized ferredoxin + pyruvate in the intracellular. pyruvate:ferredoxin 2-oxidoreductase (CoA-acetylating) (EC 1.2.7.-, 1.2.7.1), encoded by LHK_00131 or LHK_00132 or LHK_00133 or LHK_01492 or LHK_02269 or LHK_02270 or LHK_02271 or LHK_02413 or LHK_01443 or MetaCyc_GHO5_1473_MONOMER.
- H(+) + H(+) + pyruvate + Thiamine diphosphate <-> CO(2) + 2-Hydroxyethyl-ThPP in the intracellular. pyruvate:thiamin diphosphate acetaldehydetransferase (decarboxylating) (EC 1.2.4.1, 2.2.1.6, 4.1.1.1), encoded by LHK_00133 or LHK_02270 or LHK_02271 or LHK_00156 or LHK_00157 or LHK_00131 or LHK_00132 or LHK_01492 or LHK_02269 or LHK_02413 or MetaCyc_GHO5_133_MONOMER or MetaCyc_GHO5_2301_MONOMER.
- H(+) + [Dihydrolipoyllysine-residue acetyltransferase] S-acetyldihydrolipoyllysine + Thiamine diphosphate <-> 2-Hydroxyethyl-ThPP + Enzyme N6-(lipoyl)lysine in the intracellular. R03270 (EC 1.2.4.1), encoded by LHK_00133 or LHK_02270 or LHK_02271 or LHK_00131 or LHK_00132 or LHK_01492 or LHK_02269 or LHK_02413.
- H(+) + NADH(2-) + Enzyme N6-(lipoyl)lysine <-> dihydrolipoylprotein + NAD(+) in the intracellular. enzyme N6-(dihydrolipoyl)lysine:NAD+ oxidoreductase (EC 1.8.1.4), encoded by LHK_00131 or LHK_01492 or LHK_02413 or LHK_02415 or LHK_02416 or LHK_00132 or LHK_00133 or LHK_02269 or LHK_02270 or LHK_02271.
- dihydrolipoylprotein + acetyl-CoA(4-) <-> CoA + [Dihydrolipoyllysine-residue acetyltransferase] S-acetyldihydrolipoyllysine in the intracellular. acetyl-CoA:enzyme N6-(dihydrolipoyl)lysine S-acetyltransferase (EC 2.3.1.12), encoded by LHK_00132 or LHK_02269 or LHK_00131 or LHK_00133 or LHK_01492 or LHK_02270 or LHK_02271 or LHK_02413.
- H(+) + NADH(2-) + acetaldehyde <-> ethanol + NAD(+) in the intracellular. ethanol:NAD+ oxidoreductase (EC 1.1.1.1, 1.1.1.6, 1.1.1.71, 1.1.1.78), encoded by LHK_02379 or MetaCyc_GHO5_2414_MONOMER.
- H(+) + NADPH + acetaldehyde <-> ethanol + NADP(+) in the intracellular. Ethanol:NADP+ oxidoreductase (EC 1.1.1.1, 1.1.1.184, 1.1.1.191, 1.1.1.2, 1.1.1.21, 1.1.1.215, 1.1.1.263, 1.1.1.265, 1.1.1.283, 1.1.1.71, 1.1.1.72, 1.1.1.79, 1.1.1.91), encoded by LHK_02379.
- 2 H(+) + 2 ferrocytochrome c + acetaldehyde <-> 2 ferricytochrome c + ethanol in the intracellular. ethanol:cytochrome c oxidoreductase (EC 1.1.2.8), encoded by LHK_02379.
- 2 H(+) + 2 a reduced cytochrome cL + acetaldehyde <-> ethanol + 2 Cytochrome cL in the intracellular. ethanol:cytochrome c oxidoreductase (EC 1.1.2.7), encoded by LHK_02379.
- H2O + acetaldehyde + NAD(+) <-> 2 H(+) + NADH(2-) + acetate in the intracellular. Acetaldehyde:NAD+ oxidoreductase (EC 1.17.1.4, 1.2.1.18, 1.2.1.19, 1.2.1.21, 1.2.1.22, 1.2.1.24, 1.2.1.28, 1.2.1.3, 1.2.1.31, 1.2.1.32, 1.2.1.36, 1.2.1.39, 1.2.1.41, 1.2.1.46, 1.2.1.47, 1.2.1.48, 1.2.1.5, 1.2.1.69, 1.2.1.8, 1.5.1.12), encoded by MetaCyc_GHO5_678_MONOMER or MetaCyc_GHO5_2243_MONOMER.
- diphosphate(3-) + AMP + acetyl-CoA(4-) <-> CoA + acetate + ATP in the intracellular. Acetate:CoA ligase (AMP-forming) (EC 6.2.1.1), encoded by LHK_01225 or MetaCyc_GHO5_369_MONOMER or MetaCyc_GHO5_209_MONOMER or MetaCyc_GHO5_1256_MONOMER or MetaCyc_GHO5_2089_MONOMER.
- CoA + acetate + ATP <-> acetyl-CoA(4-) + ADP + phosphate in the intracellular. Acetate:CoA ligase (ADP-forming) (EC 6.2.1.13), encoded by LHK_01225 or MetaCyc_GHO5_369_MONOMER.
- H(+) + NADH(2-) + pyruvate <-> (S)-lactate + NAD(+) in the intracellular. (S)-Lactate:NAD+ oxidoreductase (EC 1.1.1.27), encoded by MetaCyc_GHO5_743_MONOMER.
- CO(2) + ADP + phosphoenolpyruvate <-> ATP + oxaloacetate in the intracellular. ATP:oxaloacetate carboxy-lyase (transphosphorylating;phosphoenolpyruvate-forming) (EC 4.1.1.49), encoded by LHK_03137.
- H(+) + oxaloacetate + GTP <-> CO(2) + GDP(2-) + phosphoenolpyruvate in the intracellular. GTP:oxaloacetate carboxy-lyase (adding GTP;phosphoenolpyruvate-forming) (EC 4.1.1.32), encoded by LHK_03137.
- H(+) + CO(2) + phosphoenolpyruvate + IDP <-> ITP(3-) + oxaloacetate in the intracellular. ITP:oxaloacetate carboxy-lyase (adding ITP; phosphoenolpyruvate-forming) (EC 4.1.1.32, 4.1.1.49), encoded by LHK_03137.
- H2O + phosphoenolpyruvate <-> 2-phospho-D-glycerate in the intracellular. 2-phospho-D-glycerate hydro-lyase (phosphoenolpyruvate-forming) (EC 4.2.1.11), encoded by LHK_00547 or MetaCyc_GHO5_555_MONOMER.
- 3-phospho-D-glycerate <-> 2-phospho-D-glycerate in the intracellular. 2-Phospho-D-glycerate 2,3-phosphomutase (EC 5.4.2.1, 5.4.2.4), encoded by LHK_02762 or LHK_03225 or MetaCyc_GHO5_2809_MONOMER or MetaCyc_GHO5_3292_MONOMER.
- pyruvate + ATP <-> H(+) + ADP + phosphoenolpyruvate in the intracellular. ATP:pyruvate 2-O-phosphotransferase (EC 2.7.1.40), encoded by LHK_00682 or LHK_02665.
- H2O + D-fructofuranose 1,6-bisphosphate(4-) <-> beta-D-fructofuranose 6-phosphate(2-) + phosphate in the intracellular. D-Fructose-1,6-bisphosphate 1-phosphohydrolase (EC 3.1.3.11), encoded by LHK_02120 or MetaCyc_GHO5_2150_MONOMER.
- beta-D-fructofuranose 6-phosphate(2-) <-> alpha-D-glucose 6-phosphate(2-) in the intracellular. alpha-D-Glucose 6-phosphate ketol-isomerase (EC 5.3.1.9), encoded by LHK_02316 or MetaCyc_GHO5_2346_MONOMER.
- alpha-D-glucose 6-phosphate(2-) <-> alpha-D-glucose 1-phosphate(2-) in the intracellular. alpha-D-Glucose 1-phosphate 1,6-phosphomutase (EC 5.4.2.10, 5.4.2.2, 5.4.2.5, 5.4.2.6, 5.4.2.8), encoded by LHK_01493.
- alpha-D-glucose 6-phosphate(2-) <-> beta-D-glucose 6-phosphate(2-) in the intracellular. alpha-D-Glucose 6-phosphate ketol-isomerase (EC 5.1.3.15, 5.3.1.9), encoded by LHK_02316.
- beta-D-fructofuranose 6-phosphate(2-) <-> beta-D-glucose 6-phosphate(2-) in the intracellular. D-glucose-6-phosphate aldose-ketose-isomerase (EC 5.3.1.9), encoded by LHK_02316 or MetaCyc_GHO5_2346_MONOMER.
- H(+) + beta-D-glucose 6-phosphate(2-) + ADP <-> beta-D-glucose + ATP in the intracellular. ATP:beta-D-glucose 6-phosphotransferase (EC 2.7.1.1, 2.7.1.2), encoded by MetaCyc_GHO5_113_MONOMER.
- beta-D-glucose <-> alpha-D-glucose in the intracellular. D-glucose 1-epimerase (EC 5.1.3.3), no gene assigned.
- H(+) + D-fructofuranose 1,6-bisphosphate(4-) + ADP <-> ATP + beta-D-fructofuranose 6-phosphate(2-) in the intracellular. ATP:D-fructose-6-phosphate 1-phosphotransferase (EC 2.7.1.11), encoded by LHK_02120.
- H(+) + AMP + D-fructofuranose 1,6-bisphosphate(4-) <-> ADP + beta-D-fructofuranose 6-phosphate(2-) in the intracellular. ADP:D-fructose-6-phosphate 1-phosphotransferase (EC 2.7.1.146), encoded by LHK_02120.
- 3-phosphonato-D-glyceroyl phosphate(4-) + ADP <-> 3-phospho-D-glycerate + ATP in the intracellular. ATP:3-phospho-D-glycerate 1-phosphotransferase (EC 2.7.2.3), encoded by LHK_00045 or MetaCyc_GHO5_45_MONOMER.